Pathway: Aminobenzoate degradation - Corynebacterium ulcerans 05146
KEGG pathway cuz00627
Organism: Corynebacterium ulcerans 05146 (Prokaryotes > Bacteria > Actinomycetota > Corynebacterium)
Derived from the reference map by orthology, which does not show that the pathway is active here.
Only part of this genome's gene assignments is listed here.
Class: Metabolism > Xenobiotics biodegradation and metabolism

Reactions
- Benzoyl phosphate => Benzoate. Benzoyl phosphate + H2O <=> Benzoate + Orthophosphate (R01421, EC 3.6.1.7). Catalysed by acylphosphatase: acyP (Cul05146_1491).
